A KEGG organism pathway
Organism: Roseateles sp. MS654 (Prokaryotes > Bacteria > Betaproteobacteria > Roseateles)
The steps and any description are KEGG's general ones. This genome's genes are matched to them by orthology.
Only part of this genome's gene assignments is listed here. (part 2 of 4)

Reaction sequence 15 (genes listed for only part of it)
3) N-(5-Phospho-D-ribosyl)anthranilate <=> 1-(2-Carboxyphenylamino)-1-deoxy-D-ribulose 5-phosphate. Reaction R03509.
4) 1-(2-Carboxyphenylamino)-1-deoxy-D-ribulose 5-phosphate <=> Indoleglycerol phosphate. Reaction R03508.
5) Indoleglycerol phosphate <=> L-Tryptophan. L-Serine + Indoleglycerol phosphate <=> L-Tryptophan + D-Glyceraldehyde 3-phosphate + H2O (R02722, EC 4.2.1.20). Catalysed by tryptophan synthase alpha chain: trpA (ACO228_04100).

Reaction sequence 16 (genes listed for only part of it)
1) 3-Methyl-2-oxobutanoic acid + Acetyl-CoA <=> alpha-Isopropylmalate. Reaction R01213.
2) alpha-Isopropylmalate => (2R,3S)-3-Isopropylmalate. alpha-Isopropylmalate <=> 2-Isopropylmaleate + H2O (R03968, EC 4.2.1.33). Catalysed by 3-isopropylmalate/(R)-2-methylmalate dehydratase large subunit: leuC (ACO228_04060), leuC (ACO228_24155); 3-isopropylmalate/(R)-2-methylmalate dehydratase small subunit: leuD (ACO228_04065), leuD (ACO228_24150). Then: (2R,3S)-3-Isopropylmalate <=> 2-Isopropylmaleate + H2O (R04001, EC 4.2.1.33). Catalysed by 3-isopropylmalate/(R)-2-methylmalate dehydratase large subunit: leuC; 3-isopropylmalate/(R)-2-methylmalate dehydratase small subunit: leuD.
3) (2R,3S)-3-Isopropylmalate <=> 4-Methyl-2-oxopentanoate. (2R,3S)-3-Isopropylmalate + NAD+ <=> (2S)-2-Isopropyl-3-oxosuccinate + NADH + H+ (R04426, EC 1.1.1.85). Catalysed by 3-isopropylmalate dehydrogenase: leuB (ACO228_04070). Then: 4-Methyl-2-oxopentanoate + CO2 <=> (2S)-2-Isopropyl-3-oxosuccinate (R01652). Non-enzymatic.

Reaction sequence 17
1) Carbamoyl phosphate + L-Ornithine <=> L-Citrulline. Carbamoyl phosphate + L-Ornithine <=> Orthophosphate + L-Citrulline (R01398, EC 2.1.3.3). Catalysed by ornithine carbamoyltransferase: argF (ACO228_03000).
2) L-Citrulline + L-Aspartate <=> N-(L-Arginino)succinate. ATP + L-Citrulline + L-Aspartate <=> AMP + Diphosphate + N-(L-Arginino)succinate (R01954, EC 6.3.4.5). Catalysed by argininosuccinate synthase: argG (ACO228_18805).
3) N-(L-Arginino)succinate <=> L-Arginine + Fumarate. N-(L-Arginino)succinate <=> Fumarate + L-Arginine (R01086, EC 4.3.2.1). Catalysed by argininosuccinate lyase: argH (ACO228_01495).

Reaction sequence 18 (genes listed for only part of it)
1) Chorismate <=> Prephenate (R01715, EC 5.4.99.5). Catalysed by chorismate mutase / prephenate dehydratase: pheA (ACO228_03380).
2) Prephenate <=> Phenylpyruvate. Prephenate <=> Phenylpyruvate + H2O + CO2 (R01373, EC 4.2.1.51). Catalysed by chorismate mutase / prephenate dehydratase: pheA.
3) Phenylpyruvate <=> L-Phenylalanine. Reaction R00694.

Reaction sequence 19 (genes listed for only part of it)
1) IMP <=> N6-(1,2-Dicarboxyethyl)-AMP. Reaction R01135.
2) N6-(1,2-Dicarboxyethyl)-AMP <=> AMP. N6-(1,2-Dicarboxyethyl)-AMP <=> Fumarate + AMP (R01083, EC 4.3.2.2). Catalysed by adenylosuccinate lyase: purB.
3) AMP => ADP. Reaction R00127 or R00333.
4) ADP <=> ATP. ATP + NDP <=> ADP + Nucleoside triphosphate (R00331, EC 2.7.4.6). Catalysed by nucleoside-diphosphate kinase: ndk.

Reaction sequence 20 (genes listed for only part of it)
1) D-Ribulose 5-phosphate <=> D-Arabinose 5-phosphate. Reaction R01530.
2) D-Arabinose 5-phosphate <=> 3-Deoxy-D-manno-octulosonate 8-phosphate. 3-Deoxy-D-manno-octulosonate 8-phosphate + Orthophosphate <=> Phosphoenolpyruvate + D-Arabinose 5-phosphate + H2O (R03254, EC 2.5.1.55). Catalysed by 2-dehydro-3-deoxyphosphooctonate aldolase (KDO 8-P synthase): kdsA (ACO228_14295).
3) 3-Deoxy-D-manno-octulosonate 8-phosphate <=> 3-Deoxy-D-manno-octulosonate. Reaction R03350.
4) 3-Deoxy-D-manno-octulosonate <=> CMP-3-deoxy-D-manno-octulosonate. CTP + 3-Deoxy-D-manno-octulosonate <=> Diphosphate + CMP-3-deoxy-D-manno-octulosonate (R03351, EC 2.7.7.38). Catalysed by 3-deoxy-manno-octulosonate cytidylyltransferase (CMP-KDO synthetase): kdsB (ACO228_02875).

Reaction sequence 21
1) L-Glutamate <=> gamma-L-Glutamyl-L-cysteine. ATP + L-Glutamate + L-Cysteine <=> ADP + Orthophosphate + gamma-L-Glutamyl-L-cysteine (R00894, EC 6.3.2.2). Catalysed by glutamate---cysteine ligase: gshA (ACO228_19860), gshA (ACO228_23705); glutamate---cysteine ligase / carboxylate-amine ligase: ACO228_16275.
2) gamma-L-Glutamyl-L-cysteine <=> Glutathione. ATP + gamma-L-Glutamyl-L-cysteine + Glycine <=> ADP + Orthophosphate + Glutathione (R00497, EC 6.3.2.3). Catalysed by glutathione synthase: gshB (ACO228_19890).

Reaction sequence 22 (genes listed for only part of it)
1) Nitrate <=> Nitrite. Reaction R00791 or R00794 or R00796 or R00798.
2) Nitrite <=> Ammonia. Ammonia + 3 NAD+ + 2 H2O <=> Nitrite + 3 NADH + 3 H+ (R00787, EC 1.7.1.4). Catalysed by nitrite reductase [NAD(P)H] large subunit: nirB (ACO228_21275). Alternatively: Ammonia + 3 NADP+ + 2 H2O <=> Nitrite + 3 NADPH + 3 H+ (R00789, EC 1.7.1.4). Catalysed by nitrite reductase [NAD(P)H] large subunit: nirB.

Reaction sequence 23 (genes listed for only part of it)
1) D-Glucose 1-phosphate <=> dTDP-glucose. Reaction R02328.
2) dTDP-glucose <=> dTDP-4-oxo-6-deoxy-D-glucose. dTDP-glucose <=> dTDP-4-oxo-6-deoxy-D-glucose + H2O (R06513, EC 4.2.1.46). Catalysed by dTDP-glucose 4,6-dehydratase: rfbB (ACO228_14265).
3) dTDP-4-oxo-6-deoxy-D-glucose <=> dTDP-4-dehydro-beta-L-rhamnose. Reaction R06514.
4) dTDP-4-dehydro-beta-L-rhamnose <=> dTDP-L-rhamnose. dTDP-L-rhamnose + NADP+ <=> dTDP-4-dehydro-beta-L-rhamnose + NADPH + H+ (R02777, EC 1.1.1.133). Catalysed by dTDP-4-dehydrorhamnose reductase: rfbD (ACO228_14270).

Reaction sequence 24 (genes listed for only part of it)
1) D-Fructose 6-phosphate <=> D-Glucosamine 6-phosphate. Reaction R00768.
2) D-Glucosamine 6-phosphate <=> alpha-D-Glucosamine 1-phosphate. Reaction R02060.
3) alpha-D-Glucosamine 1-phosphate <=> N-Acetyl-alpha-D-glucosamine 1-phosphate. Acetyl-CoA + alpha-D-Glucosamine 1-phosphate <=> CoA + N-Acetyl-alpha-D-glucosamine 1-phosphate (R05332, EC 2.3.1.157). Catalysed by bifunctional UDP-N-acetylglucosamine pyrophosphorylase / glucosamine-1-phosphate N-acetyltransferase: glmU (ACO228_23095).
4) N-Acetyl-alpha-D-glucosamine 1-phosphate <=> UDP-N-acetyl-alpha-D-glucosamine. UTP + N-Acetyl-alpha-D-glucosamine 1-phosphate <=> Diphosphate + UDP-N-acetyl-alpha-D-glucosamine (R00416, EC 2.7.7.23). Catalysed by bifunctional UDP-N-acetylglucosamine pyrophosphorylase / glucosamine-1-phosphate N-acetyltransferase: glmU.

Reaction sequence 25 (genes listed for only part of it)
1) D-Fructose 6-phosphate <=> D-Mannose 6-phosphate. D-Mannose 6-phosphate <=> D-Fructose 6-phosphate (R00772, EC 5.3.1.8). Catalysed by mannose-1-phosphate guanylyltransferase / mannose-6-phosphate isomerase: ACO228_14255.
2) D-Mannose 6-phosphate <=> D-Mannose 1-phosphate. Reaction R01818.
3) D-Mannose 1-phosphate <=> GDP-mannose. GTP + D-Mannose 1-phosphate <=> Diphosphate + GDP-mannose (R00885, EC 2.7.7.13). Catalysed by mannose-1-phosphate guanylyltransferase / mannose-6-phosphate isomerase: ACO228_14255.

Reaction sequence 26 (genes listed for only part of it)
1) Pyruvate <=> (S)-2-Acetolactate. (S)-2-Acetolactate + CO2 <=> 2 Pyruvate (R00226, EC 2.2.1.6). Catalysed by acetolactate synthase I/III small subunit: ilvN.
2) (S)-2-Acetolactate <=> 3-Hydroxy-3-methyl-2-oxobutanoic acid (R05071, EC 1.1.1.86). Catalysed by ketol-acid reductoisomerase: ilvC.
3) 3-Hydroxy-3-methyl-2-oxobutanoic acid => (R)-2,3-Dihydroxy-3-methylbutanoate. (R)-2,3-Dihydroxy-3-methylbutanoate + NADP+ <=> 3-Hydroxy-3-methyl-2-oxobutanoic acid + NADPH + H+ (R04440, EC 1.1.1.86). Catalysed by ketol-acid reductoisomerase: ilvC.
  Alternative to steps 2-3: (S)-2-Acetolactate => (R)-2,3-Dihydroxy-3-methylbutanoate. (R)-2,3-Dihydroxy-3-methylbutanoate + NADP+ <=> (S)-2-Acetolactate + NADPH + H+ (R04439, EC 1.1.1.86). Catalysed by ketol-acid reductoisomerase: ilvC.
4) (R)-2,3-Dihydroxy-3-methylbutanoate <=> 3-Methyl-2-oxobutanoic acid. (R)-2,3-Dihydroxy-3-methylbutanoate <=> 3-Methyl-2-oxobutanoic acid + H2O (R04441, EC 4.2.1.9). Catalysed by dihydroxy-acid dehydratase: ilvD.
5) 3-Methyl-2-oxobutanoic acid <=> L-Valine. Reaction R01214.
6) New starting compound: 2-Oxobutanoate <=> (S)-2-Aceto-2-hydroxybutanoate. Reaction R08648 (ilvN), as in step 2 of reaction sequence 11.
7) (S)-2-Aceto-2-hydroxybutanoate => (R)-3-Hydroxy-3-methyl-2-oxopentanoate. Reaction R05069 (ilvC), as in step 3 of reaction sequence 11.
8) (R)-3-Hydroxy-3-methyl-2-oxopentanoate => (R)-2,3-Dihydroxy-3-methylpentanoate. Reaction R05068 (ilvC), as in step 4 of reaction sequence 11.
9) (R)-2,3-Dihydroxy-3-methylpentanoate <=> (S)-3-Methyl-2-oxopentanoic acid. Reaction R05070 (ilvD), as in step 5 of reaction sequence 11.
10) (S)-3-Methyl-2-oxopentanoic acid <=> L-Isoleucine. Reaction R02199.

Reaction sequence 27 (genes listed for only part of it)
1) alpha-D-Glucose <=> alpha-D-Glucose 6-phosphate. Reaction R01786 or R02189 or R09085.
2) alpha-D-Glucose 6-phosphate <=> D-Fructose 6-phosphate (R13199, EC 5.3.1.9). Catalysed by glucose-6-phosphate isomerase: pgi (ACO228_22480).
3) D-Fructose 6-phosphate <=> D-Fructose 1,6-bisphosphate. Reaction R00756 or R05805.
4) D-Fructose 1,6-bisphosphate <=> Glycerone phosphate + D-Glyceraldehyde 3-phosphate (R01068, EC 4.1.2.13). Catalysed by fructose-bisphosphate aldolase, class II: fba (ACO228_17125).
5) Glycerone phosphate <=> D-Glyceraldehyde 3-phosphate. Reaction R01015 (tpiA), as in step 1 of reaction sequence 6.
6) D-Glyceraldehyde 3-phosphate <=> 3-Phospho-D-glyceroyl phosphate. Reaction R01061 (gap), as in step 2 of reaction sequence 6.
7) 3-Phospho-D-glyceroyl phosphate <=> 3-Phospho-D-glycerate. Reaction R01512 (ACO228_21015), as in step 3 of reaction sequence 6.
8) 3-Phospho-D-glycerate <=> 2-Phospho-D-glycerate. Reaction R01518 (gpmA), as in step 4 of reaction sequence 6.
9) 2-Phospho-D-glycerate <=> Phosphoenolpyruvate. Reaction R00658 (eno), as in step 5 of reaction sequence 6.
10) Phosphoenolpyruvate <=> Pyruvate. Reaction R00200 (pyk), as in step 6 of reaction sequence 6.

Reaction sequence 28 (genes listed for only part of it)
1) CO2 + D-Ribulose 1,5-bisphosphate <=> 3-Phospho-D-glycerate. Reaction R00024.
2) 3-Phospho-D-glycerate <=> 3-Phospho-D-glyceroyl phosphate. Reaction R01512 (ACO228_21015), as in step 3 of reaction sequence 6.
3) 3-Phospho-D-glyceroyl phosphate <=> D-Glyceraldehyde 3-phosphate. Reaction R01061 (gap), as in step 2 of reaction sequence 6.
4) D-Glyceraldehyde 3-phosphate <=> Glycerone phosphate. Reaction R01015 (tpiA), as in step 1 of reaction sequence 6.
5) D-Glyceraldehyde 3-phosphate + Glycerone phosphate <=> D-Fructose 1,6-bisphosphate. Reaction R01068 (fba), as in step 4 of reaction sequence 27.
6) D-Fructose 1,6-bisphosphate <=> D-Fructose 6-phosphate. Reaction R00762.
7) D-Fructose 6-phosphate + D-Glyceraldehyde 3-phosphate <=> D-Erythrose 4-phosphate + D-Xylulose 5-phosphate. Reaction R01067.
8) D-Erythrose 4-phosphate + Glycerone phosphate <=> Sedoheptulose 1,7-bisphosphate. Sedoheptulose 1,7-bisphosphate <=> Glycerone phosphate + D-Erythrose 4-phosphate (R01829, EC 4.1.2.13). Catalysed by fructose-bisphosphate aldolase, class II: fba.
9) From the product of step 7: D-Erythrose 4-phosphate + D-Fructose 6-phosphate <=> Sedoheptulose 7-phosphate + D-Glyceraldehyde 3-phosphate. Sedoheptulose 7-phosphate + D-Glyceraldehyde 3-phosphate <=> D-Erythrose 4-phosphate + D-Fructose 6-phosphate (R08575, EC 2.2.1.2). Catalysed by transaldolase: tal (ACO228_22475).
10) From the product of step 8: Sedoheptulose 1,7-bisphosphate <=> Sedoheptulose 7-phosphate. Reaction R01845.
11) Sedoheptulose 7-phosphate + D-Glyceraldehyde 3-phosphate <=> D-Ribose 5-phosphate + D-Xylulose 5-phosphate. Reaction R01641.
12) D-Ribose 5-phosphate <=> D-Ribulose 5-phosphate (R01056, EC 5.3.1.6). Catalysed by ribose 5-phosphate isomerase A: rpiA (ACO228_07780).
13) From the product of step 11: D-Xylulose 5-phosphate <=> D-Ribulose 5-phosphate. Reaction R01529.
14) D-Ribulose 5-phosphate <=> D-Ribulose 1,5-bisphosphate. Reaction R01523.

Reaction sequence 29 (genes listed for only part of it)
1) ADP <=> dADP. Reaction R02017.
2) dADP <=> dATP. ATP + dADP <=> ADP + dATP (R01137, EC 2.7.4.6). Catalysed by nucleoside-diphosphate kinase: ndk.
3) New starting compound: GDP <=> dGDP. Reaction R02019.
4) dGDP <=> dGTP. ATP + dGDP <=> ADP + dGTP (R01857, EC 2.7.4.6). Catalysed by nucleoside-diphosphate kinase: ndk.
5) New starting compound: CDP <=> dCDP. Reaction R02024.
6) dCDP <=> dCTP. ATP + dCDP <=> ADP + dCTP (R02326, EC 2.7.4.6). Catalysed by nucleoside-diphosphate kinase: ndk.
7) New starting compound: UDP <=> dUDP. Reaction R02018.
8) dUDP <=> dUTP. Reaction R02331 (ndk), as in step 2 of reaction sequence 14.

Reaction sequence 30 (genes listed for only part of it)
1) L-Histidine <=> Urocanate. Reaction R01168.
2) Urocanate <=> 4-Imidazolone-5-propanoate. 4-Imidazolone-5-propanoate <=> Urocanate + H2O (R02914, EC 4.2.1.49). Catalysed by urocanate hydratase: hutU (ACO228_24410).
3) 4-Imidazolone-5-propanoate <=> N-Formimino-L-glutamate. 4-Imidazolone-5-propanoate + H2O <=> N-Formimino-L-glutamate (R02288, EC 3.5.2.7). Catalysed by imidazolonepropionase: hutI (ACO228_24425).
4) N-Formimino-L-glutamate <=> N-Formyl-L-glutamate. N-Formimino-L-glutamate + H2O <=> N-Formyl-L-glutamate + Ammonia (R02286, EC 3.5.3.13). Catalysed by formimidoylglutamate deiminase: hutF (ACO228_24435).
5) N-Formyl-L-glutamate <=> L-Glutamate. N-Formyl-L-glutamate + H2O <=> Formate + L-Glutamate (R00525, EC 3.5.1.68). Catalysed by N-formylglutamate deformylase: hutG (ACO228_24430).

Reaction sequence 31 (genes listed for only part of it)
1) D-Erythrose 4-phosphate <=> 4-Phospho-D-erythronate. Reaction R01825.
2) 4-Phospho-D-erythronate <=> 2-Oxo-3-hydroxy-4-phosphobutanoate. Reaction R04210.
3) 2-Oxo-3-hydroxy-4-phosphobutanoate <=> O-Phospho-4-hydroxy-L-threonine. O-Phospho-4-hydroxy-L-threonine + 2-Oxoglutarate <=> 2-Oxo-3-hydroxy-4-phosphobutanoate + L-Glutamate (R05085, EC 2.6.1.52). Catalysed by phosphoserine aminotransferase: serC (ACO228_03385).
4) O-Phospho-4-hydroxy-L-threonine <=> 2-Amino-3-oxo-4-phosphonooxybutyrate. O-Phospho-4-hydroxy-L-threonine + NAD+ <=> 2-Amino-3-oxo-4-phosphonooxybutyrate + NADH + H+ (R05681, EC 1.1.1.262). Catalysed by 4-hydroxythreonine-4-phosphate dehydrogenase: pdxA (ACO228_11890).
5) 2-Amino-3-oxo-4-phosphonooxybutyrate <=> 3-Amino-2-oxopropyl phosphate. 2-Amino-3-oxo-4-phosphonooxybutyrate <=> 3-Amino-2-oxopropyl phosphate + CO2 (R07406, EC 1.1.1.262). Catalysed by 4-hydroxythreonine-4-phosphate dehydrogenase: pdxA.
6) 3-Amino-2-oxopropyl phosphate <=> Pyridoxine phosphate. Reaction R05838.
7) Pyridoxine phosphate <=> Pyridoxal phosphate. Pyridoxine phosphate + Oxygen <=> Hydrogen peroxide + Pyridoxal phosphate (R00278, EC 1.4.3.5). Catalysed by pyridoxamine 5'-phosphate oxidase: pdxH (ACO228_08640).

Reaction sequence 32 (genes listed for only part of it)
1) L-Glutamate <=> N-Acetyl-L-glutamate. Acetyl-CoA + L-Glutamate <=> CoA + N-Acetyl-L-glutamate (R00259, EC 2.3.1.1). Catalysed by amino-acid N-acetyltransferase: argA (ACO228_10110).
2) N-Acetyl-L-glutamate <=> N-Acetyl-L-glutamate 5-phosphate. ATP + N-Acetyl-L-glutamate <=> ADP + N-Acetyl-L-glutamate 5-phosphate (R02649, EC 2.7.2.8). Catalysed by acetylglutamate kinase: argB (ACO228_12705).
3) N-Acetyl-L-glutamate 5-phosphate <=> N-Acetyl-L-glutamate 5-semialdehyde. N-Acetyl-L-glutamate 5-semialdehyde + Orthophosphate + NADP+ <=> N-Acetyl-L-glutamate 5-phosphate + NADPH + H+ (R03443, EC 1.2.1.38). Catalysed by N-acetyl-gamma-glutamyl-phosphate reductase: argC (ACO228_18450).
4) N-Acetyl-L-glutamate 5-semialdehyde <=> N-Acetylornithine. Reaction R02283.
5) N-Acetylornithine <=> L-Ornithine. Reaction R00669 or R02282.

Reaction sequence 33 (genes listed for only part of it)
1) IMP <=> Xanthosine 5'-phosphate. Reaction R01130.
2) Xanthosine 5'-phosphate <=> GMP. ATP + Xanthosine 5'-phosphate + Ammonia <=> AMP + Diphosphate + GMP (R01230, EC 6.3.5.2). Catalysed by GMP synthase (glutamine-hydrolysing): guaA (ACO228_24850). Alternatively: ATP + Xanthosine 5'-phosphate + L-Glutamine + H2O <=> AMP + Diphosphate + GMP + L-Glutamate (R01231, EC 6.3.5.2). Catalysed by GMP synthase (glutamine-hydrolysing): guaA.
3) GMP <=> GDP. Reaction R00332.
4) GDP <=> GTP. ATP + GDP <=> ADP + GTP (R00330, EC 2.7.4.6). Catalysed by nucleoside-diphosphate kinase: ndk.

Reaction sequence 34 (genes listed for only part of it)
1) UMP <=> UDP. ATP + UMP <=> ADP + UDP (R00158, EC 2.7.4.22). Catalysed by uridylate kinase: pyrH (ACO228_10365).
2) UDP <=> UTP. ATP + UDP <=> ADP + UTP (R00156, EC 2.7.4.6). Catalysed by nucleoside-diphosphate kinase: ndk.
3) UTP <=> CTP. Reaction R00571 or R00573.
4) CTP <=> CDP. ATP + CDP <=> ADP + CTP (R00570, EC 2.7.4.6). Catalysed by nucleoside-diphosphate kinase: ndk.

Reaction sequence 35 (genes listed for only part of it)
1) Tetrahydrofolate <=> 5,10-Methylenetetrahydrofolate. 5,10-Methylenetetrahydrofolate + Glycine + H2O <=> Tetrahydrofolate + L-Serine (R00945, EC 2.1.2.1). Catalysed by glycine hydroxymethyltransferase: glyA (ACO228_08700).
2) 5,10-Methylenetetrahydrofolate <=> 5,10-Methenyltetrahydrofolate. 5,10-Methylenetetrahydrofolate + NADP+ <=> 5,10-Methenyltetrahydrofolate + NADPH (R01220, EC 1.5.1.5). Catalysed by methylenetetrahydrofolate dehydrogenase (NADP+) / methenyltetrahydrofolate cyclohydrolase: folD (ACO228_00130).
3) 5,10-Methenyltetrahydrofolate <=> 10-Formyltetrahydrofolate. 5,10-Methenyltetrahydrofolate + H2O <=> 10-Formyltetrahydrofolate + H+ (R01655, EC 3.5.4.9). Catalysed by methylenetetrahydrofolate dehydrogenase (NADP+) / methenyltetrahydrofolate cyclohydrolase: folD.
4) 10-Formyltetrahydrofolate <=> Tetrahydrofolate. Reaction R00943.

Reaction sequence 36 (genes listed for only part of it)
1) L-Tyrosine <=> 3-(4-Hydroxyphenyl)pyruvate. Reaction R00734 or R00729.
2) 3-(4-Hydroxyphenyl)pyruvate <=> Homogentisate. Reaction R02521.
3) Homogentisate <=> 4-Maleylacetoacetate. Homogentisate + Oxygen <=> 4-Maleylacetoacetate (R02519, EC 1.13.11.5). Catalysed by homogentisate 1,2-dioxygenase: hmgA (ACO228_00700).
4) 4-Maleylacetoacetate <=> 4-Fumarylacetoacetate (R03181, EC 5.2.1.2). Catalysed by maleylacetoacetate isomerase: maiA (ACO228_00185).
5) 4-Fumarylacetoacetate <=> Acetoacetate + Fumarate. Acetoacetate + Fumarate <=> 4-Fumarylacetoacetate + H2O (R01364, EC 3.7.1.2). Catalysed by fumarylacetoacetase: fahA (ACO228_00695).

Reaction sequence 37 (genes listed for only part of it)
1) L-Aspartate <=> Iminoaspartate. Reaction R00481 or R07410 or R07407.
2) Iminoaspartate <=> Quinolinate. Quinolinate + 2 H2O + Orthophosphate <=> Iminoaspartate + Glycerone phosphate (R04292, EC 2.5.1.72). Catalysed by quinolinate synthase: nadA (ACO228_24585).
3) Quinolinate <=> Nicotinate D-ribonucleotide. Nicotinate D-ribonucleotide + Diphosphate + CO2 <=> Quinolinate + 5-Phospho-alpha-D-ribose 1-diphosphate (R03348, EC 2.4.2.19). Catalysed by nicotinate-nucleotide pyrophosphorylase (carboxylating): nadC (ACO228_19235).
4) Nicotinate D-ribonucleotide <=> Deamino-NAD+. ATP + Nicotinate D-ribonucleotide <=> Diphosphate + Deamino-NAD+ (R03005, EC 2.7.7.18). Catalysed by nicotinate-nucleotide adenylyltransferase: nadD (ACO228_12080).
5) Deamino-NAD+ <=> NAD+. Reaction R00189 or R00257.

Reaction sequence 38 (genes listed for only part of it)
1) beta-D-Glucose 6-phosphate <=> D-Glucono-1,5-lactone 6-phosphate. beta-D-Glucose 6-phosphate + NADP+ <=> D-Glucono-1,5-lactone 6-phosphate + NADPH + H+ (R02736, EC 1.1.1.363, 1.1.1.49). Catalysed by glucose-6-phosphate 1-dehydrogenase: zwf (ACO228_22470).
2) D-Glucono-1,5-lactone 6-phosphate <=> 6-Phospho-D-gluconate. Reaction R02035.
3) 6-Phospho-D-gluconate <=> 2-Dehydro-3-deoxy-6-phospho-D-gluconate. 6-Phospho-D-gluconate <=> 2-Dehydro-3-deoxy-6-phospho-D-gluconate + H2O (R02036, EC 4.2.1.12). Catalysed by phosphogluconate dehydratase: edd (ACO228_08620).
4) 2-Dehydro-3-deoxy-6-phospho-D-gluconate <=> D-Glyceraldehyde 3-phosphate + Pyruvate (R05605, EC 4.1.2.14). Catalysed by 2-dehydro-3-deoxyphosphogluconate aldolase / (4S)-4-hydroxy-2-oxoglutarate aldolase: eda (ACO228_08615).

Reaction sequence 39 (genes listed for only part of it)
1) L-Aspartate <=> 4-Phospho-L-aspartate. Reaction R00480.
2) 4-Phospho-L-aspartate <=> L-Aspartate 4-semialdehyde. Reaction R02291 (asd), as in step 2 of reaction sequence 7.
3) L-Aspartate 4-semialdehyde <=> L-Homoserine. Reaction R01773 or R01775.
4) L-Homoserine <=> O-Phospho-L-homoserine. ATP + L-Homoserine <=> ADP + O-Phospho-L-homoserine (R01771, EC 2.7.1.39). Catalysed by homoserine kinase type II: ACO228_13010.
5) O-Phospho-L-homoserine <=> L-Threonine. O-Phospho-L-homoserine + H2O <=> L-Threonine + Orthophosphate (R01466, EC 4.2.3.1). Catalysed by threonine synthase: thrC (ACO228_02470).

Reaction sequence 40 (genes listed for only part of it)
1) Pyruvate <=> (R)-2-Methylmalate. Reaction R07399.
2) (R)-2-Methylmalate <=> 2-Methylmaleate. (R)-2-Methylmalate <=> 2-Methylmaleate + H2O (R03896, EC 4.2.1.35). Catalysed by 3-isopropylmalate/(R)-2-methylmalate dehydratase large subunit: leuC; 3-isopropylmalate/(R)-2-methylmalate dehydratase small subunit: leuD.
3) 2-Methylmaleate <=> D-erythro-3-Methylmalate. 2-Methylmaleate + H2O <=> D-erythro-3-Methylmalate (R03898, EC 4.2.1.35). Catalysed by 3-isopropylmalate/(R)-2-methylmalate dehydratase large subunit: leuC; 3-isopropylmalate/(R)-2-methylmalate dehydratase small subunit: leuD.
4) D-erythro-3-Methylmalate <=> 2-Oxobutanoate. 2-Oxobutanoate + CO2 + NADH + H+ <=> D-erythro-3-Methylmalate + NAD+ (R00994, EC 1.1.1.85). Catalysed by 3-isopropylmalate dehydrogenase: leuB.

Reaction sequence 41 (genes listed for only part of it)
1) Glycine + Lipoylprotein <=> [Protein]-S8-aminomethyldihydrolipoyllysine + CO2. Reaction R03425.
2) [Protein]-S8-aminomethyldihydrolipoyllysine + Tetrahydrofolate <=> Dihydrolipoylprotein + 5,10-Methylenetetrahydrofolate + Ammonia (R04125, EC 2.1.2.10). Catalysed by glycine cleavage system T protein (aminomethyltransferase): gcvT (ACO228_02705).
3) Dihydrolipoylprotein <=> Lipoylprotein. Dihydrolipoylprotein + NAD+ <=> Lipoylprotein + NADH + H+ (R03815, EC 1.8.1.4). Catalysed by dihydrolipoyl dehydrogenase: lpdA.
4) From the substrate of step 2: Glycine + Tetrahydrofolate <=> Ammonia + 5,10-Methylenetetrahydrofolate. Glycine + Tetrahydrofolate + NAD+ <=> 5,10-Methylenetetrahydrofolate + Ammonia + CO2 + NADH + H+ (R01221, EC 1.4.1.27). Catalysed by dihydrolipoyl dehydrogenase: lpdA; glycine cleavage system T protein (aminomethyltransferase): gcvT; glycine cleavage system H protein: gcvH (ACO228_02700).

Reaction sequence 42 (genes listed for only part of it)
1) GMP <=> Guanosine. GMP + H2O <=> Guanosine + Orthophosphate (R01227, EC 3.1.3.5). Catalysed by 5'/3'-nucleotidase: surE (ACO228_03775).
2) Guanosine <=> Guanine. Reaction R02147.
3) Guanine <=> Xanthine. Guanine + H2O <=> Xanthine + Ammonia (R01676, EC 3.5.4.3). Catalysed by guanine deaminase: guaD (ACO228_11605).
4) Xanthine <=> Urate. Xanthine + NAD+ + H2O <=> Urate + NADH + H+ (R02103, EC 1.17.1.4). Catalysed by xanthine dehydrogenase YagR molybdenum-binding subunit: paoC (ACO228_07020); xanthine dehydrogenase YagT iron-sulfur-binding subunit: paoA (ACO228_07010).

Reaction sequence 43 (genes listed for only part of it)
1) 3-Methyl-2-oxobutanoic acid <=> 2-Dehydropantoate. 5,10-Methylenetetrahydrofolate + 3-Methyl-2-oxobutanoic acid + H2O <=> Tetrahydrofolate + 2-Dehydropantoate (R01226, EC 2.1.2.11). Catalysed by 3-methyl-2-oxobutanoate hydroxymethyltransferase: panB (ACO228_18745).
2) 2-Dehydropantoate <=> (R)-Pantoate. Reaction R02472.
3) New starting compound: Spermine <=> 3-Aminopropanal. Reaction R09076.
4) 3-Aminopropanal <=> beta-Alanine. 3-Aminopropanal + NAD+ + H2O <=> beta-Alanine + NADH + H+ (R00904, EC 1.2.1.3). Catalysed by aldehyde dehydrogenase (NAD+): ACO228_24565.
5) (R)-Pantoate + beta-Alanine <=> Pantothenate. ATP + (R)-Pantoate + beta-Alanine <=> AMP + Diphosphate + Pantothenate (R02473, EC 6.3.2.1). Catalysed by pantoate--beta-alanine ligase: panC (ACO228_18750).

Reaction sequence 44 (genes listed for only part of it)
1) 3-Phospho-D-glycerate <=> 3-Phosphonooxypyruvate. Reaction R01513.
2) 3-Phosphonooxypyruvate <=> O-Phospho-L-serine. O-Phospho-L-serine + 2-Oxoglutarate <=> 3-Phosphonooxypyruvate + L-Glutamate (R04173, EC 2.6.1.52). Catalysed by phosphoserine aminotransferase: serC.
3) O-Phospho-L-serine <=> L-Serine. O-Phospho-L-serine + H2O <=> L-Serine + Orthophosphate (R00582, EC 3.1.3.3). Catalysed by phosphoserine phosphatase: serB (ACO228_24635).

Reaction sequence 45 (genes listed for only part of it)
1) L-Methionine <=> S-Adenosyl-L-methionine. Orthophosphate + Diphosphate + S-Adenosyl-L-methionine <=> ATP + L-Methionine + H2O (R00177, EC 2.5.1.6). Catalysed by S-adenosylmethionine synthetase: metK (ACO228_16765).
2) S-Adenosyl-L-methionine <=> S-Adenosyl-L-homocysteine. Reaction R04858.
3) S-Adenosyl-L-homocysteine <=> L-Homocysteine. S-Adenosyl-L-homocysteine + H2O <=> Adenosine + L-Homocysteine (R00192, EC 3.13.2.1). Catalysed by adenosylhomocysteinase: ahcY (ACO228_16815).
4) L-Serine + L-Homocysteine <=> L-Cystathionine. Reaction R01290.

Reaction sequence 46 (genes listed for only part of it)
1) L-Glutamate <=> L-Glutamyl 5-phosphate. ATP + L-Glutamate <=> ADP + L-Glutamyl 5-phosphate (R00239, EC 2.7.2.11). Catalysed by glutamate 5-kinase: proB (ACO228_22545).
2) L-Glutamyl 5-phosphate <=> L-Glutamate 5-semialdehyde. Reaction R03313.
3) L-Glutamate 5-semialdehyde <=> (S)-1-Pyrroline-5-carboxylate. L-Glutamate 5-semialdehyde <=> (S)-1-Pyrroline-5-carboxylate + H2O (R03314). Non-enzymatic.
4) (S)-1-Pyrroline-5-carboxylate <=> L-Proline. L-Proline + NADP+ <=> (S)-1-Pyrroline-5-carboxylate + NADPH + H+ (R01251, EC 1.5.1.2). Catalysed by pyrroline-5-carboxylate reductase: proC (ACO228_18600).

Reaction sequence 47 (genes listed for only part of it)
1) D-Galactose <=> alpha-D-Galactose. Reaction R10619.
2) alpha-D-Galactose <=> alpha-D-Galactose 1-phosphate. ATP + alpha-D-Galactose <=> ADP + alpha-D-Galactose 1-phosphate (R01092, EC 2.7.1.6). Catalysed by galactokinase: galK (ACO228_16530).
3) alpha-D-Galactose 1-phosphate + UDP-glucose <=> UDP-alpha-D-galactose + D-Glucose 1-phosphate. Reaction R00955.
4) UDP-alpha-D-galactose <=> UDP-glucose. UDP-glucose <=> UDP-alpha-D-galactose (R00291, EC 5.1.3.2). Catalysed by UDP-glucose 4-epimerase: galE (ACO228_14250).

Reaction sequence 48 (genes listed for only part of it)
1) D-Glucose 1-phosphate <=> CDP-glucose. CTP + D-Glucose 1-phosphate <=> Diphosphate + CDP-glucose (R00956, EC 2.7.7.33). Catalysed by glucose-1-phosphate cytidylyltransferase: rfbF (ACO228_14025).
2) CDP-glucose <=> CDP-4-dehydro-6-deoxy-D-glucose. CDP-glucose <=> CDP-4-dehydro-6-deoxy-D-glucose + H2O (R02426, EC 4.2.1.45). Catalysed by CDP-glucose 4,6-dehydratase: rfbG (ACO228_14030).
3) CDP-4-dehydro-6-deoxy-D-glucose <=> CDP-4-dehydro-3,6-dideoxy-D-glucose. Reaction R03391 or R03392.
4) CDP-4-dehydro-3,6-dideoxy-D-glucose <=> CDP-abequose. Reaction R08711.

This pathway is Metabolic pathways - Roseateles sp. MS654.
KEGG pathway roj01100
